One subsystem of Genome-scale model of Yarrowia lipolytica (Halion1/dFBA-Y.lipo), a genome-scale metabolic model of Yarrowia lipolytica CLIB122: 16 reactions and 9 genes.

reaction | equation | compartment | EC | gene rule | PMID
acetyl-Coa carboxylase | ATP_C10H16N5O13P3 + acetyl-CoA_C23H38N7O17P3S + bicarbonate_CHO3 → H+_p+1 + phosphate_H3O4P + ADP_C10H15N5O10P2 + malonyl-CoA_C24H38N7O19P3S | mitochondrion | 6.4.1.2 | YALI0C11407g | -
malonyl-CoA-ACP transacylase | ACP1 + malonyl-CoA_C24H38N7O19P3S ⇌ coenzyme A_C21H36N7O16P3S + carboxyacetyl-ACP_C3H3O3SR | mitochondrion | 2.3.1.39 | (YALI0F30679g and YALI0A19096g and YALI0C19624g and YALI0D14850g) or (YALI0D24629g and YALI0F29975g and YALI0E18590g) | -
acetyl-CoA ACP transacylase | acetyl-CoA_C23H38N7O17P3S + ACP1 ⇌ coenzyme A_C21H36N7O16P3S + acetyl-ACP_C2H3OSR | mitochondrion | 2.3.1.38 | (YALI0F30679g and YALI0A19096g and YALI0C19624g and YALI0D14850g) or (YALI0D24629g and YALI0F29975g and YALI0E18590g) | -
B-ketoacyl-ACP synthase (acetoacetyl-ACP) | H+_p+1 + acetyl-ACP_C2H3OSR + carboxyacetyl-ACP_C3H3O3SR → carbon dioxide_CO2 + ACP1 + acetoacetyl-ACP | mitochondrion | - | YALI0F30679g and YALI0D14850g | -
3-oxoacyl-ACP reductase (3-hydroxybutanoyl-ACP) | H+_p+1 + NADPH_C21H30N7O17P3 + acetoacetyl-ACP → NADP(+)_C21H28N7O17P3 + 3-hydroxybutanoyl-ACP | mitochondrion | - | YALI0F29975g | -
3-hydroxyacyl-thioester dehydratase (trans-but-2-enoyl-ACP) | 3-hydroxybutanoyl-ACP ⇌ H2O_H2O + trans-but-2-enoyl-ACP | mitochondrion | - | YALI0A19096g | -
enoyl-ACP reductase (butanoyl-ACP) | H+_p+1 + NADPH_C21H30N7O17P3 + trans-but-2-enoyl-ACP → NADP(+)_C21H28N7O17P3 + butanoyl-ACP | mitochondrion | - | YALI0C19624g | -
B-ketoacyl-ACP synthase (3-oxo-hexanoyl-ACP) | H+_p+1 + carboxyacetyl-ACP_C3H3O3SR + butanoyl-ACP → carbon dioxide_CO2 + ACP1 + 3-oxo-hexanoyl-ACP | mitochondrion | - | YALI0F30679g and YALI0D14850g | -
3-oxoacyl-ACP reductase (3-hydroxyhexanoyl-ACP) | H+_p+1 + NADPH_C21H30N7O17P3 + 3-oxo-hexanoyl-ACP → NADP(+)_C21H28N7O17P3 + 3-hydroxyhexanoyl-ACP | mitochondrion | - | YALI0F29975g | -
3-hydroxyacyl-thioester dehydratase (trans-hex-2-enoyl-ACP) | 3-hydroxyhexanoyl-ACP ⇌ H2O_H2O + trans-hex-2-enoyl-ACP | mitochondrion | - | YALI0A19096g | -
enoyl-ACP reductase (hexanoyl-ACP) | H+_p+1 + NADPH_C21H30N7O17P3 + trans-hex-2-enoyl-ACP → NADP(+)_C21H28N7O17P3 + hexanoyl-ACP | mitochondrion | - | YALI0C19624g | -
B-ketoacyl-ACP synthase (3-oxo-octanoyl-ACP) | H+_p+1 + carboxyacetyl-ACP_C3H3O3SR + hexanoyl-ACP → carbon dioxide_CO2 + ACP1 + 3-oxo-octanoyl-ACP | mitochondrion | - | YALI0F30679g and YALI0D14850g | -
3-oxoacyl-ACP reductase (3-hydroxyoctanoyl-ACP) | H+_p+1 + NADPH_C21H30N7O17P3 + 3-oxo-octanoyl-ACP → NADP(+)_C21H28N7O17P3 + 3-hydroxyoctanoyl-ACP | mitochondrion | - | YALI0F29975g | -
3-hydroxyacyl-thioester dehydratase (trans-oct-2-enoyl-ACP) | 3-hydroxyoctanoyl-ACP ⇌ H2O_H2O + trans-oct-2-enoyl-ACP | mitochondrion | - | YALI0A19096g | -
enoyl-ACP reductase (octanoyl-ACP) | H+_p+1 + NADPH_C21H30N7O17P3 + trans-oct-2-enoyl-ACP → NADP(+)_C21H28N7O17P3 + octanoyl-ACP_C8H15OSR | mitochondrion | - | YALI0C19624g | -
acetyl-CoA carboxylase | acetyl-CoA_C23H38N7O17P3S + ATP_C10H16N5O13P3 + bicarbonate_CHO3 → H+_p+1 + phosphate_H3O4P + ADP_C10H15N5O10P2 + malonyl-CoA_C24H38N7O19P3S | cytoplasm | 6.4.1.2 | YALI0C11407g and YALI0E30591g | -

Genes: YALI0F30679g, YALI0A19096g, YALI0C19624g, YALI0D14850g, YALI0D24629g, YALI0F29975g, YALI0E18590g, YALI0C11407g, YALI0E30591g

Subsystem: Fatty acid biosynthesis